One subsystem of Reduced_model_CF_ZeLa_P4_Bio146 (LewisLabUCSD/iCHO3K), a genome-scale metabolic model of an organism or community that the file does not name: 23 reactions and 28 genes.

reaction | equation | compartment | EC | gene rule | PMID
3-sulfino-alanine transaminase (irreversible), mitochondrial | 2-oxoglutarate + 3-sulfino-l-alanine -> l-glutamate(1-) + 3-sulfinopyruvate | mitochondrion | 2.6.1.1 | Got2 | -
3-sulfinopyruvate hydrolase (spotaneous reaction), mitochondrial | h2o + 3-sulfinopyruvate -> pyruvate + H+ + sulfite | mitochondrion | 3.13.1 | - | -
3-Mercaptopyruvate:Cyanide Sulfurtransferase | sulfite + 3-mercaptopyruvate -> pyruvate + thiosulfate | mitochondrion | - | Mpst or Tst | -
Sulfite:oxygen oxidoreductase Sulfur metabolism EC:1.8.3.1 | h2o + o2 + sulfite -> hydrogen peroxide + sulfate | mitochondrion | 1.8.3.1 | Suox | -
cysteine transaminase (mitochondrial) | 2-oxoglutarate + l-cysteine <-> l-glutamate(1-) + 3-mercaptopyruvate | mitochondrion | 2.6.1.1, 2.6.1.3 | Got2 | -
DNA (cytosine-5-)-methyltransferase, nucleus | s-adenosyl-l-methionine + DNA -> s-adenosyl-l-homocysteine + dna 5-methylcytosine + H+ | nucleus | 2.1.1.37 | Dnmt1 or Trdmt1 or LOC100751727 or Dnmt3a | -
GAUGE-R07364 | o2 + 1,2-dihydroxy-5-(methylthio)pent-1-en-3-one <-> formate + 4-methylthio-2-oxobutanoate | cytosol | - | LOC100754671 or Adi1 | -
tyrosine aminotransferase | l-glutamate(1-) + 4-methylthio-2-oxobutanoate <-> H+ + 2-oxoglutarate + l-methionine | cytosol | - | Tat | -
3-sulfino-alanine transaminase (irreversible) | 2-oxoglutarate + 3-sulfino-l-alanine -> l-glutamate(1-) + 3-sulfinopyruvate | cytosol | 2.6.1.1 | Got1 | -
3-sulfinopyruvate hydrolase (spotaneous reaction) | h2o + 3-sulfinopyruvate -> H+ + pyruvate + sulfite | cytosol | 3.13.1 | - | -
sulfite oxidase | h2o [cytosol] + sulfite [cytosol] + 2 ferricytochrome c [mitochondrion] -> 2 H+ [cytosol] + 2 ferrocytochrome c [mitochondrion] + sulfate [cytosol] | several | 1.8.2.1 | Suox | -
cysteine transaminase | 2-oxoglutarate + l-cysteine <-> l-glutamate(1-) + mercaptopyruvate | cytosol | 2.6.1.1, 2.6.1.3 | Got1 | -
L-Cysteate:2-oxoglutarate aminotransferase | 2-oxoglutarate + l-cysteate <-> l-glutamate(1-) + 3-sulfopyruvate | cytosol | 2.6.1.1 | Got1 | -
L-sulfolactate dehydrogenase (NAD+) | NAD+ + (s)-3-sulfonatolactate(2-) <-> H+ + NADH + 3-sulfopyruvate | cytosol | 1.1.1.310 | Mdh1 or Mdh1b | -
methionine adenosyltransferase | atp c10h12n5o13p3 + h2o + l-methionine -> diphosphate + s-adenosyl-l-methionine + phosphate | cytosol | 2.5.1.6 | Mat1a or (Mat2b and Mat2a) | -
S-Adenosyl-L-Methionine:DNA (Cytosine-5-)-Methyltransferase | s-adenosyl-l-methionine + DNA -> H+ + s-adenosyl-l-homocysteine + dna 5-methylcytosine | cytosol | - | LOC100751727 or Dnmt3a or Dnmt1 or Dnmt3l | -
adenosylhomocysteinase | h2o + s-adenosyl-l-homocysteine <-> l-homocysteine + adenosine | cytosol | - | Ahcy or Ahcyl1 or Ahcyl2 | -
cystathionine beta-synthase | l-homocysteine + l-serine -> h2o + l-cystathionine | cytosol | 4.2.1.22 | Cbs | -
cystathionine g-lyase | h2o + l-cystathionine -> ammonium + 2-oxobutanoate + l-cysteine | cytosol | 4.4.1.1 | Cth | -
NADPH:CoA-glutathione oxidoreductase EC:1.8.1.9 | NADP+ + 2 l-cysteine <-> H+ + NADPH + l-cystine | cytosol | 1.8.1.10 | Txnrd1 or Txnrd2 | -
methionine synthase | l-homocysteine + 5-methyltetrahydrofolate -> H+ + l-methionine + 5,6,7,8-tetrahydrofolate | cytosol | 2.1.1.13 | Mtr | -
L-sulfolactate transport (cytosol to extracellular) | (s)-3-sulfonatolactate(2-) [cytosol] -> (s)-3-sulfonatolactate(2-) [extracellular space] | several | - | - | -
Putrescine:oxygen oxidoreductase (deaminating) | putrescine + o2 + h2o -> hydrogen peroxide + ammonium + 4-aminobutanal | extracellular space | 1.4.3.10, 1.4.3.22, 1.4.3.6 | LOC100771382 or LOC100763954 | -

Genes: Got1, Got2, Ahcy, Ahcyl1, Ahcyl2, Cth, Cbs, Dnmt1, Trdmt1, LOC100751727, Dnmt3a, LOC100754671, Adi1, Dnmt3l, Mpst, Tst, Mat1a, Mat2b, Mat2a, Mtr, Txnrd1, Txnrd2, Suox, Mdh1, Mdh1b, Tat, LOC100771382, LOC100763954

Subsystem: METHIONINE AND CYSTEINE METABOLISM